Metabolic pathways - Shewanella yunxiaonensis (part 5 of 8)
KEGG pathway syk01100
Organism: Shewanella yunxiaonensis (Prokaryotes > Bacteria > other Gammaproteobacteria > Shewanella)
The steps and any description are KEGG's general ones. This genome's genes are matched to them by orthology.

Methionine salvage pathway (module M00034, partly present):
Step 8: 2,3-Diketo-5-methylthiopentyl-1-phosphate <=> 2-Hydroxy-3-keto-5-methylthiopentenyl-1-phosphate. Reaction R07393. No gene is listed for this step.
Step 9: 2-Hydroxy-3-keto-5-methylthiopentenyl-1-phosphate <=> 1,2-Dihydroxy-5-(methylthio)pent-1-en-3-one. Reaction R07394. No gene is listed for this step.
* Alternative to steps 8-9: 2,3-Diketo-5-methylthiopentyl-1-phosphate <=> 1,2-Dihydroxy-5-(methylthio)pent-1-en-3-one. 2,3-Diketo-5-methylthiopentyl-1-phosphate + H2O <=> 1,2-Dihydroxy-5-(methylthio)pent-1-en-3-one + Orthophosphate (R07395, EC 3.1.3.77). Catalysed by enolase-phosphatase E1: mtnC (KDN34_17005).
Step 10: 1,2-Dihydroxy-5-(methylthio)pent-1-en-3-one <=> 4-Methylthio-2-oxobutanoic acid. Reaction R07364. No gene is listed for this step.
Step 11: 4-Methylthio-2-oxobutanoic acid <=> L-Methionine. 4-Methylthio-2-oxobutanoic acid + L-Glutamate <=> L-Methionine + 2-Oxoglutarate (R07396, EC 2.6.1.57). Catalysed by aromatic-amino-acid transaminase: KDN34_08810.

Photorespiration (module M00532, partly present):
Step 1: D-Ribulose 1,5-bisphosphate <=> 2-Phosphoglycolate + 3-Phospho-D-glycerate. Reaction R03140. No gene is listed for this step.
Step 2: 2-Phosphoglycolate <=> Glycolate. 2-Phosphoglycolate + H2O <=> Glycolate + Orthophosphate (R01334, EC 3.1.3.18). Catalysed by phosphoglycolate phosphatase: KDN34_10040, KDN34_15990.
Step 3: Glycolate + Oxygen <=> Glyoxylate + Hydrogen peroxide. Reaction R00475. No gene is listed for this step.
Step 4: Hydrogen peroxide => Oxygen. 2 Hydrogen peroxide <=> Oxygen + 2 H2O (R00009, EC 1.11.1.6). Catalysed by catalase: KDN34_13550.
Step 5: From the product of step 3: Glyoxylate + L-Glutamate <=> 2-Oxoglutarate + Glycine. Glycine + 2-Oxoglutarate <=> Glyoxylate + L-Glutamate (R00372, EC 2.6.1.44). Catalysed by alanine-glyoxylate transaminase / serine-glyoxylate transaminase / serine-pyruvate transaminase: KDN34_01550.
* Alternative to step 5: Glyoxylate <=> Glycine. L-Alanine + Glyoxylate <=> Pyruvate + Glycine (R00369, EC 2.6.1.44). Catalysed by alanine-glyoxylate transaminase / serine-glyoxylate transaminase / serine-pyruvate transaminase: KDN34_01550.
Step 6: Glycine <=> L-Serine. Reaction R00945 (KDN34_04670), as in step 1 of module M00140.
Step 7: L-Serine + Glyoxylate <=> Hydroxypyruvate + Glycine. Reaction R00588 (KDN34_01550), as in step 2 of module M00346.
Step 8: Hydroxypyruvate <=> D-Glycerate. Reaction R01388 (KDN34_03830), as in step 3 of module M00346.
Step 9: D-Glycerate <=> 3-Phospho-D-glycerate. Reaction R01514. No gene is listed for this step.
Step 10: From the product of step 7: Glycine <=> Ammonia. Reaction R01221 (gcvP, lpdA, gcvT, gcvH), as in step 4 of module M00621.

Siroheme biosynthesis, glutamyl-tRNA => siroheme (module M00846, partly present):
Step 1: L-Glutamyl-tRNA(Glu) <=> (S)-4-Amino-5-oxopentanoate. Reaction R04109 (hemA), as in step 2 of module M00121.
Step 2: (S)-4-Amino-5-oxopentanoate <=> 5-Aminolevulinate. Reaction R02272 (hemL), as in step 3 of module M00121.
Step 3: 5-Aminolevulinate <=> Porphobilinogen. Reaction R00036 (hemB), as in step 4 of module M00121.
Step 4: Porphobilinogen <=> Hydroxymethylbilane. Reaction R00084 (hemC), as in step 5 of module M00121.
Step 5: Hydroxymethylbilane <=> Uroporphyrinogen III. Reaction R03165 (KDN34_01635), as in step 6 of module M00121.
Step 6: Uroporphyrinogen III <=> Precorrin 2. 2 S-Adenosyl-L-methionine + Uroporphyrinogen III <=> 2 S-Adenosyl-L-homocysteine + Precorrin 2 (R03194, EC 2.1.1.107). Catalysed by uroporphyrin-III C-methyltransferase: cobA (KDN34_03330), cobA (KDN34_06550); uroporphyrin-III C-methyltransferase: KDN34_01630.
Step 7: Precorrin 2 <=> Sirohydrochlorin. Precorrin 2 + NAD+ <=> Sirohydrochlorin + NADH + H+ (R03947, EC 1.3.1.76). Catalysed by precorrin-2 dehydrogenase: KDN34_06115.
Step 8: Sirohydrochlorin <=> Siroheme. Reaction R02864. No gene is listed for this step.

PreQ1 biosynthesis, GTP => 7-Aminomethyl-7-deazaguanine (module M00988, partly present):
Step 1: GTP <=> Formamidopyrimidine nucleoside triphosphate. Reaction R00428 (folE), as in step 1 of module M00126.
Step 2: Formamidopyrimidine nucleoside triphosphate <=> 2,5-Diaminopyrimidine nucleoside triphosphate. Reaction R05046 (folE), as in step 2 of module M00126.
Step 3: 2,5-Diaminopyrimidine nucleoside triphosphate <=> 2,5-Diamino-6-(5'-triphosphoryl-3',4'-trihydroxy-2'-oxopentyl)-amino-4-oxopyrimidine. Reaction R05048 (folE), as in step 3 of module M00126.
Step 4: 2,5-Diamino-6-(5'-triphosphoryl-3',4'-trihydroxy-2'-oxopentyl)-amino-4-oxopyrimidine <=> 7,8-Dihydroneopterin 3'-triphosphate. Reaction R04639 (folE), as in step 4 of module M00126.
Step 5: 7,8-Dihydroneopterin 3'-triphosphate <=> 6-Carboxy-5,6,7,8-tetrahydropterin. Reaction R09959. No gene is listed for this step.
Step 6: 6-Carboxy-5,6,7,8-tetrahydropterin <=> 7-Carboxy-7-carbaguanine. 6-Carboxy-5,6,7,8-tetrahydropterin <=> 7-Carboxy-7-carbaguanine + Ammonia (R10002, EC 4.3.99.3). Catalysed by 7-carboxy-7-deazaguanine synthase: queE (KDN34_09420).
Step 7: 7-Carboxy-7-carbaguanine <=> 7-Cyano-7-carbaguanine. 2 ATP + Ammonia + 7-Carboxy-7-carbaguanine <=> 2 AMP + 2 Diphosphate + 7-Cyano-7-carbaguanine (R09978, EC 6.3.4.20). Catalysed by 7-cyano-7-deazaguanine synthase: queC (KDN34_09425).
Step 8: 7-Cyano-7-carbaguanine <=> 7-Aminomethyl-7-carbaguanine. 7-Aminomethyl-7-carbaguanine + 2 NADP+ <=> 7-Cyano-7-carbaguanine + 2 NADPH + 2 H+ (R07605, EC 1.7.1.13). Catalysed by 7-cyano-7-deazaguanine reductase: queF (KDN34_11705).

De novo pyrimidine biosynthesis, glutamine (+ PRPP) => UMP (module M00051, partly present):
Step 1: L-Glutamine <=> Carbamoyl phosphate. 2 ATP + L-Glutamine + HCO3- + H2O <=> 2 ADP + Orthophosphate + L-Glutamate + Carbamoyl phosphate (R00575, EC 6.3.5.5). Catalysed by carbamoyl-phosphate synthase large subunit: carB (KDN34_03945); carbamoyl-phosphate synthase small subunit: carA (KDN34_03940).
Step 2: Carbamoyl phosphate <=> N-Carbamoyl-L-aspartate. Carbamoyl phosphate + L-Aspartate <=> Orthophosphate + N-Carbamoyl-L-aspartate (R01397, EC 2.1.3.2). Catalysed by aspartate carbamoyltransferase catalytic subunit: KDN34_12120.
Step 3: N-Carbamoyl-L-aspartate <=> (S)-Dihydroorotate. (S)-Dihydroorotate + H2O <=> N-Carbamoyl-L-aspartate (R01993, EC 3.5.2.3). Catalysed by dihydroorotase: pyrC (KDN34_01110).
Step 4: (S)-Dihydroorotate <=> Orotate. (S)-Dihydroorotate + Quinone <=> Orotate + Hydroquinone (R01868, EC 1.3.5.2). Catalysed by dihydroorotate dehydrogenase: pyrD (KDN34_09670).
Step 5: Orotate + 5-Phospho-alpha-D-ribose 1-diphosphate <=> Orotidine 5'-phosphate. Orotidine 5'-phosphate + Diphosphate <=> Orotate + 5-Phospho-alpha-D-ribose 1-diphosphate (R01870, EC 2.4.2.10). Catalysed by orotate phosphoribosyltransferase: pyrE (KDN34_01100).
Step 6: Orotidine 5'-phosphate <=> UMP. Orotidine 5'-phosphate <=> UMP + CO2 (R00965, EC 4.1.1.23). Catalysed by orotidine-5'-phosphate decarboxylase: pyrF (KDN34_08925).

Cobalamin biosynthesis, cobyrinate a,c-diamide => cobalamin (module M00122, partly present):
Step 1: Cob(II)yrinate a,c diamide <=> Adenosyl cobyrinate a,c diamide. 2 ATP + 2 Cob(II)yrinate a,c diamide + [Reduced NADPH---hemoprotein reductase] <=> 2 Triphosphate + 2 Adenosyl cobyrinate a,c diamide + [Oxidized NADPH---hemoprotein reductase] (R12184, EC 2.5.1.17). Catalysed by cob(I)alamin adenosyltransferase: cobO (KDN34_02780).
Step 2: Adenosyl cobyrinate a,c diamide <=> Adenosyl cobyrinate hexaamide. Reaction R05225. No gene is listed for this step.
Step 3: Adenosyl cobyrinate hexaamide <=> Adenosyl cobinamide. ATP + Adenosyl cobyrinate hexaamide + (R)-1-Aminopropan-2-ol <=> ADP + Orthophosphate + Adenosyl cobinamide (R07302, EC 6.3.1.10). Catalysed by adenosylcobinamide-phosphate synthase: KDN34_12060.
Step 4: Adenosyl cobinamide <=> Adenosyl cobinamide phosphate. Reaction R05221 or R06558. No gene is listed for this step.
* Alternative to steps 3-4: Adenosyl cobyrinate hexaamide <=> Adenosyl cobinamide phosphate. Adenosyl cobyrinate hexaamide + D-1-Aminopropan-2-ol O-phosphate + ATP <=> Adenosyl cobinamide phosphate + ADP + Orthophosphate (R06529, EC 6.3.1.10). Catalysed by adenosylcobinamide-phosphate synthase: KDN34_12060.
Step 5: Adenosyl cobinamide phosphate <=> Adenosine-GDP-cobinamide. Reaction R05222. No gene is listed for this step.
Step 6: New starting compound: Dimethylbenzimidazole <=> N1-(5-Phospho-alpha-D-ribosyl)-5,6-dimethylbenzimidazole. Nicotinate D-ribonucleotide + Dimethylbenzimidazole <=> Nicotinate + N1-(5-Phospho-alpha-D-ribosyl)-5,6-dimethylbenzimidazole + H+ (R04148, EC 2.4.2.21). Catalysed by nicotinate-nucleotide--dimethylbenzimidazole phosphoribosyltransferase: cobT (KDN34_02770).
Step 7: N1-(5-Phospho-alpha-D-ribosyl)-5,6-dimethylbenzimidazole <=> alpha-Ribazole. N1-(5-Phospho-alpha-D-ribosyl)-5,6-dimethylbenzimidazole + H2O <=> alpha-Ribazole + Orthophosphate (R04594, EC 3.1.3.73). Catalysed by alpha-ribazole phosphatase: KDN34_02755.
Step 8: Adenosine-GDP-cobinamide + alpha-Ribazole <=> Cobamide coenzyme. Cobamide coenzyme + GMP <=> Adenosine-GDP-cobinamide + alpha-Ribazole (R05223, EC 2.7.8.26). Catalysed by adenosylcobinamide-GDP ribazoletransferase: KDN34_02775.

Pantothenate biosynthesis, valine/L-aspartate => pantothenate (module M00119, partly present):
Step 1: L-Valine <=> 3-Methyl-2-oxobutanoic acid. Reaction R01214 (KDN34_15850), as in step 5 of module M00019.
Step 2: 3-Methyl-2-oxobutanoic acid <=> 2-Dehydropantoate. 5,10-Methylenetetrahydrofolate + 3-Methyl-2-oxobutanoic acid + H2O <=> Tetrahydrofolate + 2-Dehydropantoate (R01226, EC 2.1.2.11). Catalysed by 3-methyl-2-oxobutanoate hydroxymethyltransferase: panB (KDN34_03520).
Step 3: 2-Dehydropantoate <=> (R)-Pantoate. (R)-Pantoate + NADP+ <=> 2-Dehydropantoate + NADPH + H+ (R02472, EC 1.1.1.169). Catalysed by 2-dehydropantoate 2-reductase: KDN34_04600, KDN34_12375, KDN34_13280.
Step 4: New starting compound: L-Aspartate <=> beta-Alanine. L-Aspartate <=> beta-Alanine + CO2 (R00489, EC 4.1.1.11). Catalysed by aspartate 1-decarboxylase: panP (KDN34_06725).
Step 5: (R)-Pantoate + beta-Alanine <=> Pantothenate. ATP + (R)-Pantoate + beta-Alanine <=> AMP + Diphosphate + Pantothenate (R02473, EC 6.3.2.1). Catalysed by pantoate--beta-alanine ligase: panC (KDN34_03515).

ADP-LDmanHep biosynthesis, sedoheptulose-7P => ADP-LDmanHep (module M00064, partly present):
Step 1: Sedoheptulose 7-phosphate <=> D-glycero-beta-D-manno-Heptose 7-phosphate (R05645, EC 5.3.1.28). Catalysed by D-sedoheptulose 7-phosphate isomerase: KDN34_15975.
Step 2: D-glycero-beta-D-manno-Heptose 7-phosphate <=> D-glycero-beta-D-manno-Heptose 1,7-bisphosphate. ATP + D-glycero-beta-D-manno-Heptose 7-phosphate <=> ADP + D-glycero-beta-D-manno-Heptose 1,7-bisphosphate (R05646, EC 2.7.1.167). Catalysed by D-beta-D-heptose 7-phosphate kinase / D-beta-D-heptose 1-phosphate adenosyltransferase: hldE (KDN34_03270).
Step 3: D-glycero-beta-D-manno-Heptose 1,7-bisphosphate <=> D-glycero-beta-D-manno-Heptose 1-phosphate. D-glycero-beta-D-manno-Heptose 1,7-bisphosphate + H2O <=> D-glycero-beta-D-manno-Heptose 1-phosphate + Orthophosphate (R05647, EC 3.1.3.82). Catalysed by D-glycero-D-manno-heptose 1,7-bisphosphate phosphatase: gmhB (KDN34_07770).
Step 4: D-glycero-beta-D-manno-Heptose 1-phosphate <=> ADP-D-glycero-beta-D-manno-heptose. ATP + D-glycero-beta-D-manno-Heptose 1-phosphate <=> Diphosphate + ADP-D-glycero-beta-D-manno-heptose (R05644, EC 2.7.7.70). Catalysed by D-beta-D-heptose 7-phosphate kinase / D-beta-D-heptose 1-phosphate adenosyltransferase: hldE.
Step 5: ADP-D-glycero-beta-D-manno-heptose <=> ADP-L-glycero-beta-D-manno-heptose. Reaction R05176. No gene is listed for this step.

Arginine succinyltransferase pathway, arginine => glutamate (module M00879, partly present):
Step 1: L-Arginine <=> N2-Succinyl-L-arginine. Succinyl-CoA + L-Arginine <=> CoA + N2-Succinyl-L-arginine (R00832, EC 2.3.1.109). Catalysed by arginine N-succinyltransferase: astA (KDN34_14110).
Step 2: N2-Succinyl-L-arginine <=> N2-Succinyl-L-ornithine. N2-Succinyl-L-arginine + 2 H2O <=> N2-Succinyl-L-ornithine + CO2 + 2 Ammonia (R04189, EC 3.5.3.23). Catalysed by succinylarginine dihydrolase: astB (KDN34_06300).
Step 3: N2-Succinyl-L-ornithine <=> N-Succinyl-L-glutamate 5-semialdehyde. Reaction R04217. No gene is listed for this step.
Step 4: N-Succinyl-L-glutamate 5-semialdehyde <=> N-Succinyl-L-glutamate. N-Succinyl-L-glutamate 5-semialdehyde + NAD+ + H2O <=> N-Succinyl-L-glutamate + NADH + H+ (R05049, EC 1.2.1.71). Catalysed by succinylglutamic semialdehyde dehydrogenase: astD (KDN34_14105).
Step 5: N-Succinyl-L-glutamate <=> L-Glutamate. N-Succinyl-L-glutamate + H2O <=> L-Glutamate + Succinate (R00411, EC 3.5.1.96). Catalysed by succinylglutamate desuccinylase: astE (KDN34_08845).

Adenine ribonucleotide degradation, AMP => Urate (module M00958, partly present):
Step 1: AMP <=> IMP. Reaction R00181. No gene is listed for this step.
Step 2: IMP <=> Inosine. IMP + H2O <=> Inosine + Orthophosphate (R01126, EC 3.1.3.5, 3.1.3.-). Catalysed by 5'-nucleotidase: KDN34_10870; 5'-nucleotidase: KDN34_09910; 5'/3'-nucleotidase: surE (KDN34_11330); GMP/IMP 5'-nucleotidase: yrfG (KDN34_00755).
Step 3: From the substrate of step 1: AMP <=> Adenosine. AMP + H2O <=> Adenosine + Orthophosphate (R00183, EC 3.1.3.5). Catalysed by 5'-nucleotidase: KDN34_10870; 5'-nucleotidase: KDN34_09910; 5'/3'-nucleotidase: surE.
Step 4: Adenosine <=> Inosine. Adenosine + H2O <=> Inosine + Ammonia (R01560, EC 3.5.4.4). Catalysed by adenosine deaminase: add (KDN34_17210); purine-nucleoside/S-methyl-5'-thioadenosine phosphorylase / adenosine deaminase: pgeF.
Step 5: Inosine <=> Hypoxanthine. Inosine + Orthophosphate <=> Hypoxanthine + alpha-D-Ribose 1-phosphate (R01863, EC 2.4.2.1). Catalysed by purine-nucleoside phosphorylase: deoD (KDN34_04085); purine-nucleoside/S-methyl-5'-thioadenosine phosphorylase / adenosine deaminase: pgeF; purine/pyrimidine-nucleoside phosphorylase: KDN34_02600.
Step 6: Hypoxanthine <=> Xanthine. Reaction R01768 or R01769. No gene is listed for this step.
Step 7: Xanthine <=> Urate. Reaction R02103 or R02107. No gene is listed for this step.

Methionine degradation (module M00035, partly present):
Step 1: L-Methionine <=> S-Adenosyl-L-methionine. Reaction R00177 (metK), as in step 1 of module M00034.
Step 2: S-Adenosyl-L-methionine <=> S-Adenosyl-L-homocysteine. S-Adenosyl-L-methionine + DNA cytosine <=> S-Adenosyl-L-homocysteine + 5-Methylcytosine in DNA (R04858, EC 2.1.1.37). Catalysed by DNA (cytosine-5)-methyltransferase 1: KDN34_02555, KDN34_02560.
Step 3: S-Adenosyl-L-homocysteine <=> L-Homocysteine. S-Adenosyl-L-homocysteine + H2O <=> Adenosine + L-Homocysteine (R00192, EC 3.13.2.1). Catalysed by adenosylhomocysteinase: KDN34_01975.
Step 4: L-Serine + L-Homocysteine <=> L-Cystathionine. Reaction R01290. No gene is listed for this step.

Isoleucine biosynthesis, pyruvate => 2-oxobutanoate (module M00535, partly present):
Step 1: Pyruvate <=> (R)-2-Methylmalate. Reaction R07399. No gene is listed for this step.
Step 2: (R)-2-Methylmalate <=> 2-Methylmaleate. (R)-2-Methylmalate <=> 2-Methylmaleate + H2O (R03896, EC 4.2.1.35). Catalysed by 3-isopropylmalate/(R)-2-methylmalate dehydratase large subunit: leuC; 3-isopropylmalate/(R)-2-methylmalate dehydratase small subunit: leuD.
Step 3: 2-Methylmaleate <=> D-erythro-3-Methylmalate. 2-Methylmaleate + H2O <=> D-erythro-3-Methylmalate (R03898, EC 4.2.1.35). Catalysed by 3-isopropylmalate/(R)-2-methylmalate dehydratase large subunit: leuC; 3-isopropylmalate/(R)-2-methylmalate dehydratase small subunit: leuD.
Step 4: D-erythro-3-Methylmalate <=> 2-Oxobutanoate. 2-Oxobutanoate + CO2 + NADH + H+ <=> D-erythro-3-Methylmalate + NAD+ (R00994, EC 1.1.1.85). Catalysed by 3-isopropylmalate dehydrogenase: leuB.

Fatty acid biosynthesis, initiation (module M00082, partly present):
Step 1: Acetyl-CoA <=> Malonyl-CoA. Reaction R00742. No gene is listed for this step.
Step 2: Malonyl-CoA <=> Malonyl-[acyl-carrier protein]. Malonyl-CoA + Acyl-carrier protein <=> CoA + Malonyl-[acyl-carrier protein] (R01626, EC 2.3.1.39). Catalysed by [acyl-carrier-protein] S-malonyltransferase: fabD (KDN34_10010).
Step 3: From the substrate of step 1: Acetyl-CoA <=> Acetyl-[acyl-carrier protein]. Reaction R01624. No gene is listed for this step.
Step 4: Acetyl-[acyl-carrier protein] + Malonyl-[acyl-carrier protein] <=> Acetoacetyl-[acp]. Reaction R04355 (fabB, KDN34_16315, fabF, KDN34_16330), as in step 1 of module M00083.
* Alternative to steps 3-4: Acetyl-CoA + Malonyl-[acyl-carrier protein] <=> Acetoacetyl-[acp]. Acetyl-CoA + Malonyl-[acyl-carrier protein] <=> Acetoacetyl-[acp] + CoA + CO2 (R10707, EC 2.3.1.180). Catalysed by 3-oxoacyl-[acyl-carrier-protein] synthase III: KDN34_05480, KDN34_05490, KDN34_07765, KDN34_10015.

Cysteine biosynthesis, methionine => cysteine (module M00609, partly present):
Step 1: L-Methionine <=> S-Adenosyl-L-methionine. Reaction R00177 (metK), as in step 1 of module M00034.
Step 2: S-Adenosyl-L-methionine <=> S-Adenosyl-L-homocysteine. Reaction R10404. No gene is listed for this step.
Step 3: S-Adenosyl-L-homocysteine <=> S-Ribosyl-L-homocysteine. S-Adenosyl-L-homocysteine + H2O <=> S-Ribosyl-L-homocysteine + Adenine (R00194, EC 3.2.2.9). Catalysed by adenosylhomocysteine nucleosidase: KDN34_12055.
Step 4: S-Ribosyl-L-homocysteine <=> L-Homocysteine. S-Ribosyl-L-homocysteine <=> (S)-4,5-Dihydroxypentane-2,3-dione + L-Homocysteine (R01291, EC 4.4.1.21). Catalysed by S-ribosylhomocysteine lyase: luxS (KDN34_12285).
Step 5: L-Homocysteine <=> L-Cystathionine. Reaction R10305. No gene is listed for this step.
Step 6: L-Cystathionine <=> L-Cysteine. Reaction R01001. No gene is listed for this step.

C10-C20 isoprenoid biosynthesis, bacteria (module M00364, partly present):
Step 1: Dimethylallyl diphosphate + Isopentenyl diphosphate <=> Geranyl diphosphate. Dimethylallyl diphosphate + Isopentenyl diphosphate <=> Diphosphate + Geranyl diphosphate (R01658, EC 2.5.1.1). Catalysed by farnesyl diphosphate synthase: ispA (KDN34_11515).
Step 2: Geranyl diphosphate + Isopentenyl diphosphate <=> trans,trans-Farnesyl diphosphate. Geranyl diphosphate + Isopentenyl diphosphate <=> Diphosphate + trans,trans-Farnesyl diphosphate (R02003, EC 2.5.1.10). Catalysed by farnesyl diphosphate synthase: ispA.
Step 3: trans,trans-Farnesyl diphosphate + Isopentenyl diphosphate <=> Geranylgeranyl diphosphate. Reaction R02061. No gene is listed for this step.

Glycogen degradation, glycogen => glucose-6P (module M00855, partly present):
Step 1: Starch <=> D-Glucose 1-phosphate. Starch + Orthophosphate <=> Amylose + D-Glucose 1-phosphate (R02111, EC 2.4.1.1). Catalysed by glycogen phosphorylase: KDN34_04180; 4-alpha-glucanotransferase: malQ (KDN34_04165).
Step 2: D-Glucose 1-phosphate <=> D-Glucose 6-phosphate (R08639, EC 5.4.2.2). Catalysed by phosphoglucomutase: pgm (KDN34_08855).

Guanine ribonucleotide degradation, GMP => Urate (module M00959, partly present):
Step 1: GMP <=> Guanosine. GMP + H2O <=> Guanosine + Orthophosphate (R01227, EC 3.1.3.5, 3.1.3.-). Catalysed by 5'-nucleotidase: KDN34_10870; 5'-nucleotidase: KDN34_09910; 5'/3'-nucleotidase: surE; GMP/IMP 5'-nucleotidase: yrfG.
Step 2: Guanosine <=> Guanine. Guanosine + Orthophosphate <=> Guanine + alpha-D-Ribose 1-phosphate (R02147, EC 2.4.2.1). Catalysed by purine-nucleoside phosphorylase: deoD; purine-nucleoside/S-methyl-5'-thioadenosine phosphorylase / adenosine deaminase: pgeF; purine/pyrimidine-nucleoside phosphorylase: KDN34_02600.
Step 3: Guanine <=> Xanthine. Reaction R01676. No gene is listed for this step.
Step 4: Xanthine <=> Urate. Reaction R02103 or R02107. No gene is listed for this step.

GDP-DDmanHep biosynthesis, sedoheptulose-7P => GDP-DDmanHep (module M01028, partly present):
Step 1: Sedoheptulose 7-phosphate <=> D-glycero-alpha-D-manno-Heptose 7-phosphate (R09769, EC 5.3.1.28). Catalysed by D-sedoheptulose 7-phosphate isomerase: KDN34_15975.
Step 2: D-glycero-alpha-D-manno-Heptose 7-phosphate <=> D-glycero-alpha-D-manno-Heptose 1,7-bisphosphate. Reaction R09770. No gene is listed for this step.
Step 3: D-glycero-alpha-D-manno-Heptose 1,7-bisphosphate <=> D-glycero-alpha-D-manno-Heptose 1-phosphate. D-glycero-alpha-D-manno-Heptose 1,7-bisphosphate + H2O <=> D-glycero-alpha-D-manno-Heptose 1-phosphate + Orthophosphate (R09771, EC 3.1.3.83). Catalysed by D-glycero-D-manno-heptose 1,7-bisphosphate phosphatase: gmhB.
Step 4: D-glycero-alpha-D-manno-Heptose 1-phosphate <=> GDP-D-glycero-alpha-D-manno-heptose. Reaction R09772. No gene is listed for this step.

Further reactions:
* 3-Hydroxypropionyl-CoA <=> Propenoyl-CoA. 3-Hydroxypropionyl-CoA <=> Propenoyl-CoA + H2O (R03045, EC 4.2.1.17). Catalysed by 3-hydroxyacyl-CoA dehydrogenase / enoyl-CoA hydratase / 3-hydroxybutyryl-CoA epimerase: fadJ; 3-hydroxyacyl-CoA dehydrogenase / enoyl-CoA hydratase / 3-hydroxybutyryl-CoA epimerase / enoyl-CoA isomerase: fadB.
* Propenoyl-CoA <=> Propanoyl-CoA. Propanoyl-CoA + NADP+ <=> Propenoyl-CoA + NADPH + H+ (R00919, EC 1.3.1.-). Catalysed by acrylyl-CoA reductase (NADPH): KDN34_14335.
* 3-Oxo-OPC8-CoA <=> OPC6-CoA. OPC6-CoA + Acetyl-CoA <=> CoA + 3-Oxo-OPC8-CoA (R07891, EC 2.3.1.16). Catalysed by acetyl-CoA acyltransferase: fadA, fadI.
* 3-Oxo-OPC6-CoA <=> OPC4-CoA. OPC4-CoA + Acetyl-CoA <=> CoA + 3-Oxo-OPC6-CoA (R07895, EC 2.3.1.16). Catalysed by acetyl-CoA acyltransferase: fadA, fadI.
* 3-Oxo-OPC4-CoA <=> (+)-7-Isojasmonic acid CoA. (+)-7-Isojasmonic acid CoA + Acetyl-CoA <=> CoA + 3-Oxo-OPC4-CoA (R07899, EC 2.3.1.16). Catalysed by acetyl-CoA acyltransferase: fadA, fadI.
* 2-Oxoglutarate + Acetyl-CoA <=> (R)-2-Hydroxybutane-1,2,4-tricarboxylate. Acetyl-CoA + H2O + 2-Oxoglutarate <=> (R)-2-Hydroxybutane-1,2,4-tricarboxylate + CoA (R00271, EC 2.3.3.14). Catalysed by homocitrate synthase NifV: nifV (KDN34_14205).
* 2-Oxoglutarate <=> L-Glutamate. L-Glutamate + NADP+ + H2O <=> 2-Oxoglutarate + Ammonia + NADPH + H+ (R00248, EC 1.4.1.13). Catalysed by glutamate synthase (NADPH) large chain: gltB (KDN34_12045); glutamate synthase (NADPH) small chain: KDN34_12050.
* trans-Anhydromevalonate 5-phosphate <=> Isopentenyl phosphate. trans-Anhydromevalonate 5-phosphate <=> Isopentenyl phosphate + CO2 (R12895, EC 4.1.1.126). Catalysed by flavin prenyltransferase: KDN34_03490.
* 5-Oxopentanoate <=> Glutarate. 5-Oxopentanoate + NAD+ + H2O <=> Glutarate + NADH + H+ (R02401, EC 1.2.1.20). Catalysed by succinate-semialdehyde dehydrogenase / glutarate-semialdehyde dehydrogenase: KDN34_07565, gabD (KDN34_12745).
* L-Lysine <=> D-Lysine (R00460, EC 5.1.1.10). Catalysed by amino-acid racemase: KDN34_07250.
* Uridine <=> alpha-D-Ribose 1-phosphate. Uridine + Orthophosphate <=> Uracil + alpha-D-Ribose 1-phosphate (R01876, EC 2.4.2.2, 2.4.2.3). Catalysed by uridine phosphorylase: udp (KDN34_01500), KDN34_15270; purine/pyrimidine-nucleoside phosphorylase: KDN34_02600.
* Adenylyl-[sulfur-carrier protein] <=> Thiocarboxy-[sulfur-carrier protein]. [Enzyme]-S-sulfanylcysteine + Adenylyl-[sulfur-carrier protein] + Reduced acceptor <=> AMP + Thiocarboxy-[sulfur-carrier protein] + [Enzyme]-cysteine + Acceptor (R07461, EC 2.8.1.4). Catalysed by tRNA uracil 4-sulfurtransferase: thiI (KDN34_11495).
* Thiamin monophosphate <=> Thiamin diphosphate. ATP + Thiamin monophosphate <=> ADP + Thiamin diphosphate (R00617, EC 2.7.4.16). Catalysed by thiamine-monophosphate kinase: thiL (KDN34_04705).
* 4-Methylbenzyl alcohol <=> p-Tolualdehyde. 4-Methylbenzyl alcohol + NAD+ <=> p-Tolualdehyde + NADH + H+ (R05282, EC 1.1.1.90). Catalysed by aryl-alcohol dehydrogenase: KDN34_15260.
* 2-Methylbenzyl alcohol <=> 2-Methylbenzaldehyde. 2-Methylbenzyl alcohol + NAD+ <=> 2-Methylbenzaldehyde + NADH + H+ (R05348, EC 1.1.1.90). Catalysed by aryl-alcohol dehydrogenase: KDN34_15260.
* 3-Methylbenzyl alcohol <=> 3-Methylbenzaldehyde. 3-Methylbenzyl alcohol + NAD+ <=> 3-Methylbenzaldehyde + NADH + H+ (R05347, EC 1.1.1.90). Catalysed by aryl-alcohol dehydrogenase: KDN34_15260.
* 5-Carboxy-2-pentenoyl-CoA <=> (3S)-3-Hydroxyadipyl-CoA. 5-Carboxy-2-pentenoyl-CoA + H2O <=> (3S)-3-Hydroxyadipyl-CoA (R06942, EC 4.2.1.17). Catalysed by 3-hydroxyacyl-CoA dehydrogenase / enoyl-CoA hydratase / 3-hydroxybutyryl-CoA epimerase: fadJ; 3-hydroxyacyl-CoA dehydrogenase / enoyl-CoA hydratase / 3-hydroxybutyryl-CoA epimerase / enoyl-CoA isomerase: fadB.
* (3S)-3-Hydroxyadipyl-CoA <=> 3-Oxoadipyl-CoA. (3S)-3-Hydroxyadipyl-CoA + NAD+ <=> 3-Oxoadipyl-CoA + NADH + H+ (R06941, EC 1.1.1.35). Catalysed by 3-hydroxyacyl-CoA dehydrogenase / enoyl-CoA hydratase / 3-hydroxybutyryl-CoA epimerase: fadJ; 3-hydroxyacyl-CoA dehydrogenase / enoyl-CoA hydratase / 3-hydroxybutyryl-CoA epimerase / enoyl-CoA isomerase: fadB.
* 3-Oxoadipyl-CoA <=> Succinyl-CoA. Succinyl-CoA + Acetyl-CoA <=> CoA + 3-Oxoadipyl-CoA (R00829, EC 2.3.1.16). Catalysed by acetyl-CoA acyltransferase: fadA, fadI.
* 3,4-Dihydroxy-L-phenylalanine <=> 4,5-seco-Dopa. 3,4-Dihydroxy-L-phenylalanine + Oxygen <=> 4,5-seco-Dopa (R08836, EC 1.13.11.-). Catalysed by 4,5-DOPA dioxygenase extradiol: ygiD (KDN34_01485).
* Coproporphyrin III <=> Fe-coproporphyrin III. Fe-coproporphyrin III + 2 H+ <=> Coproporphyrin III + Fe2+ (R11329, EC 4.99.1.9). Catalysed by protoporphyrin/coproporphyrin ferrochelatase: hemH.
* D-Mannose 6-phosphate <=> D-Mannose 1-phosphate (R01818, EC 5.4.2.8). Catalysed by phosphomannomutase: KDN34_06715.
* Oxaloacetate <=> L-Aspartate. L-Aspartate + 2-Oxoglutarate <=> Oxaloacetate + L-Glutamate (R00355, EC 2.6.1.1). Catalysed by aspartate aminotransferase: KDN34_08960.
* Pyruvate <=> L-Alanine. L-Alanine + 2-Oxoglutarate <=> Pyruvate + L-Glutamate (R00258, EC 2.6.1.2). Catalysed by alanine-synthesizing transaminase: KDN34_08895.
* N-Acetyl-L-citrulline <=> L-Citrulline. N-Acetyl-L-citrulline + H2O <=> Acetate + L-Citrulline (R09107, EC 3.5.1.16). Catalysed by acetylornithine deacetylase: argE.
* Anthraniloyl-CoA <=> 2-Methylquinolin-4-ol. Anthraniloyl-CoA + 2 Malonyl-CoA <=> 2-Methylquinolin-4-ol + 3 CO2 + 3 CoA (R12049, EC 2.3.1.-). Catalysed by acyl carrier protein: KDN34_05475, acpP (KDN34_10000), KDN34_16260, KDN34_16265.
* Indoleglycerol phosphate <=> Indole. Indoleglycerol phosphate <=> Indole + D-Glyceraldehyde 3-phosphate (R02340, EC 4.2.1.20). Catalysed by tryptophan synthase alpha chain: trpA; tryptophan synthase beta chain: trpB.
* Nitrogen <=> Ammonia. 16 ATP + Nitrogen + 8 Reduced ferredoxin + 8 H+ + 16 H2O <=> 16 Orthophosphate + 16 ADP + 8 Oxidized ferredoxin + 2 Ammonia + Hydrogen (R05185, EC 1.18.6.1). Catalysed by nitrogenase molybdenum-iron protein alpha chain: nifD (KDN34_14275); nitrogenase iron protein NifH: nifH (KDN34_14280); nitrogenase molybdenum-iron protein beta chain: nifK (KDN34_14270).
* Acetate <=> Acetyl-CoA. ATP + Acetate + CoA <=> AMP + Diphosphate + Acetyl-CoA (R00235, EC 6.2.1.1). Catalysed by acetyl-CoA synthetase: acs (KDN34_07955).
* CO2 <=> Formate. CO2 + Hydrogen <=> Formate (R12754, EC 1.17.98.5). Catalysed by formate dehydrogenase (hydrogenase) / hydrogen-dependent carbon dioxide reductase: fdhF (KDN34_04510), fdhF (KDN34_04585).
* 5,10-Methylenetetrahydrofolate <=> 5-Methyltetrahydrofolate. 5-Methyltetrahydrofolate + NAD+ <=> 5,10-Methylenetetrahydrofolate + NADH + H+ (R07168, EC 1.5.1.54). Catalysed by methylenetetrahydrofolate reductase (NADH): metF (KDN34_15120).
* Thiamin monophosphate <=> Thiamine. Thiamin monophosphate + H2O <=> Thiamine + Orthophosphate (R02135, EC 3.1.3.1, 3.1.3.100). Catalysed by alkaline phosphatase: KDN34_13890, KDN34_14355, KDN34_14360; ribosome biogenesis GTPase / thiamine phosphate phosphatase: rsgA (KDN34_14530).
* UDP-N-acetyl-alpha-D-glucosamine <=> UDP-2-acetamido-4-dehydro-2,6-dideoxyglucose. UDP-N-acetyl-alpha-D-glucosamine <=> UDP-2-acetamido-4-dehydro-2,6-dideoxyglucose + H2O (R10266, EC 4.2.1.135). Catalysed by UDP-N-acetylglucosamine 4,6-dehydratase: KDN34_05500.
* L-Histidine <=> Urocanate. L-Histidine <=> Urocanate + Ammonia (R01168, EC 4.3.1.3). Catalysed by histidine ammonia-lyase: KDN34_16290.
* Starch <=> Maltodextrin. Starch + n H2O <=> (n+1) Maltodextrin (R11261, EC 3.2.1.68). Catalysed by isoamylase: glgX (KDN34_04175).
* L-Threonine <=> 2-Oxobutanoate. L-Threonine <=> 2-Oxobutanoate + Ammonia (R00996, EC 4.3.1.19). Catalysed by threonine dehydratase: ilvA (KDN34_01545).
* Ammonia <=> L-Glutamine. ATP + L-Glutamate + Ammonia <=> ADP + Orthophosphate + L-Glutamine (R00253, EC 6.3.1.2). Catalysed by glutamine synthetase: glnA (KDN34_16390).
* (2R)-3-Sulfolactate <=> 3-Sulfopyruvate. (2R)-3-Sulfolactate + NAD+ <=> 3-Sulfopyruvate + NADH + H+ (R07136, EC 1.1.1.37). Catalysed by malate dehydrogenase: mdh.
